Anthocyanin biosynthesis in Kamptonema formosum PCC 10802
Subsystem of Oscillatoria_sp__PCC_10802_net_KBase_model (jackmeersman/ComputationalBiologyResearch), a genome-scale metabolic model of Kamptonema formosum PCC 10802. It holds 6 reactions and 1 gene.
The model file names no subsystems; reactions are grouped by the subsystem or pathway that their identifiers have in BiGG, VMH, KEGG or MetaCyc, so a group may be only a fragment of its pathway.

reaction | equation | compartment | EC | gene rule | PMID
hydroxycinnamoyl CoA anthocyanidin 3 5 diglucoside 5 O glucoside 6 O hydroxycinnamoyltransferase | 4-Coumaroyl-CoA + Pelargonin <-> CoA + Pelargonidin 3-O-beta-D-glucoside 5-O-(6-coumaroyl-beta-D-glucoside) | cytosol_0 | 2.3.1.153 | kb|g.30872.CDS.114 | -
hydroxycinnamoyl CoA anthocyanidin 3 5 diglucoside 5 O glucoside 6 O hydroxycinnamoyltransferase | Caffeoyl-CoA + Cyanin <-> CoA + Cyanidin 3-glucoside 5-caffeoylglucoside | cytosol_0 | 2.3.1.153 | kb|g.30872.CDS.114 | -
hydroxycinnamoyl CoA anthocyanidin 3 5 diglucoside 5 O glucoside 6 O hydroxycinnamoyltransferase | Caffeoyl-CoA + Delphin <-> CoA + Delphinidin 3-glucoside 5-caffoyl-glucoside | cytosol_0 | 2.3.1.153 | kb|g.30872.CDS.114 | -
hydroxycinnamoyl CoA anthocyanidin 3 5 diglucoside 5 O glucoside 6 O hydroxycinnamoyltransferase | 4-Coumaroyl-CoA + Delphin <-> CoA + Delphinidin 3-O-beta-D-glucoside 5-O-(6-coumaroyl-beta-D-glucoside) | cytosol_0 | 2.3.1.153 | kb|g.30872.CDS.114 | -
hydroxycinnamoyl CoA anthocyanidin 3 5 diglucoside 5 O glucoside 6 O hydroxycinnamoyltransferase | Caffeoyl-CoA + Pelargonin <-> CoA + Pelargonidin 3-glucoside 5-caffeoylglucoside | cytosol_0 | 2.3.1.153 | kb|g.30872.CDS.114 | -
hydroxycinnamoyl CoA anthocyanidin 3 5 diglucoside 5 O glucoside 6 O hydroxycinnamoyltransferase | 4-Coumaroyl-CoA + Cyanin <-> CoA + Cyanidin 3-O-beta-D-glucoside 5-O-(6-coumaroyl-beta-D-glucoside) | cytosol_0 | 2.3.1.153 | kb|g.30872.CDS.114 | -